Pyruvate metabolism in Renibacterium salmoninarum (strain ATCC 33209 / DSM 20767 / JCM 11484 / NBRC 15589 / NCIMB 2235)
Subsystem of Path2Models BMID000000142039, a genome-scale metabolic model of Renibacterium salmoninarum (strain ATCC 33209 / DSM 20767 / JCM 11484 / NBRC 15589 / NCIMB 2235). It holds 41 reactions and 73 genes.
The model assigns no subsystems; reactions are grouped by the KEGG pathway of their KEGG reaction, so a group may be only a fragment of its pathway. Arrows are two-way because the pipeline did not curate directions.

reaction | equation | compartment | EC | gene rule | PMID
MNXR341_i: Acetyl-CoA:acetyl-CoA C-acetyltransferase | CoA + acetoacetyl-CoA(4-) <=> 2 acetyl-CoA(4-) | intracellular | 2.3.1.16, 2.3.1.9 | RSal33209_2072 or RSal33209_2109 or RSal33209_2196 or RSal33209_3441 | -
MNXR15075_i: acetyl-CoA:enzyme N6-(dihydrolipoyl)lysine S-acetyltransferase | dihydrolipoylprotein + acetyl-CoA(4-) <=> CoA + [Dihydrolipoyllysine-residue acetyltransferase] S-acetyldihydrolipoyllysine | intracellular | 2.3.1.12 | RSal33209_0548 or RSal33209_0570 or RSal33209_1510 or RSal33209_2651 or RSal33209_0039 or RSal33209_0546 or RSal33209_0547 or RSal33209_0568 or RSal33209_0569 or RSal33209_1106 or RSal33209_1511 or RSal33209_1512 or RSal33209_2431 or RSal33209_2652 or RSal33209_2653 or RSal33209_2963 | -
MNXR59470_i: R03270 | H(+) + [Dihydrolipoyllysine-residue acetyltransferase] S-acetyldihydrolipoyllysine + Thiamine diphosphate <=> 2-Hydroxyethyl-ThPP + Enzyme N6-(lipoyl)lysine | intracellular | 1.2.4.1 | RSal33209_0546 or RSal33209_0547 or RSal33209_0568 or RSal33209_0569 or RSal33209_1106 or RSal33209_1511 or RSal33209_1512 or RSal33209_2652 or RSal33209_2653 or RSal33209_0039 or RSal33209_0548 or RSal33209_0570 or RSal33209_1510 or RSal33209_2431 or RSal33209_2651 or RSal33209_2963 | -
MNXR59103_i: pyruvate:thiamin diphosphate acetaldehydetransferase (decarboxylating) | H(+) + H(+) + pyruvate + Thiamine diphosphate <=> CO(2) + 2-Hydroxyethyl-ThPP | intracellular | 1.2.4.1, 2.2.1.6, 4.1.1.1 | RSal33209_0546 or RSal33209_0547 or RSal33209_0568 or RSal33209_0569 or RSal33209_1106 or RSal33209_1511 or RSal33209_1512 or RSal33209_2652 or RSal33209_2653 or RSal33209_0216 or RSal33209_1043 or RSal33209_1044 or RSal33209_0039 or RSal33209_0548 or RSal33209_0570 or RSal33209_1510 or RSal33209_2431 or RSal33209_2651 or RSal33209_2963 or MetaCyc_GHX1_1562_MONOMER or MetaCyc_GHX1_1563_MONOMER or MetaCyc_GHX1_546_MONOMER or MetaCyc_GHX1_547_MONOMER or MetaCyc_GHX1_568_MONOMER or MetaCyc_GHX1_569_MONOMER or MetaCyc_GHX1_1106_MONOMER or MetaCyc_GHX1_1511_MONOMER or MetaCyc_GHX1_1512_MONOMER or MetaCyc_GHX1_2652_MONOMER or MetaCyc_GHX1_2653_MONOMER | -
MNXR55831_i: GTP:oxaloacetate carboxy-lyase (adding GTP;phosphoenolpyruvate-forming) | H(+) + oxaloacetate + GTP <=> CO(2) + GDP(2-) + phosphoenolpyruvate | intracellular | 4.1.1.32 | RSal33209_0029 or MetaCyc_GHX1_29_MONOMER | -
MNXR57656_i: ITP:oxaloacetate carboxy-lyase (adding ITP; phosphoenolpyruvate-forming) | H(+) + CO(2) + phosphoenolpyruvate + IDP <=> ITP(3-) + oxaloacetate | intracellular | 4.1.1.32, 4.1.1.49 | RSal33209_0029 | -
MNXR4112_i: Pyruvate:carbon-dioxide ligase (ADP-forming) | pyruvate + ATP + bicarbonate <=> H(+) + oxaloacetate + ADP + phosphate | intracellular | 6.4.1.1 | RSal33209_2522 or MetaCyc_GHX1_2522_MONOMER | -
MNXR59231_i: (S)-Malate:(acceptor) oxidoreductase | H(+) + FAD + (S)-malate <=> H(+) + FADH2 + oxaloacetate | intracellular | 1.1.5.4, 1.1.99.16 | RSal33209_1912 | -
MNXR6946_i: (S)-Lactate:oxaloacetate oxidoreductase | pyruvate + (S)-malate <=> (S)-lactate + oxaloacetate | intracellular | 1.1.99.7 | RSal33209_2722 | -
MNXR3190_i: (S)-Lactate:ferricytochrome-c 2-oxidoreductase | 2 H(+) + pyruvate + 2 ferrocytochrome c <=> (S)-lactate + 2 ferricytochrome c | intracellular | 1.1.2.3 | RSal33209_2722 | -
MNXR3215_i: (S)-Lactate:NAD+ oxidoreductase | H(+) + NADH(2-) + pyruvate <=> (S)-lactate + NAD(+) | intracellular | 1.1.1.27 | RSal33209_2722 | -
MNXR3204_i: (S)-lactaldehyde:NAD+ oxidoreductase | H2O + (S)-lactaldehyde + NAD(+) <=> 2 H(+) + NADH(2-) + (S)-lactate | intracellular | 1.2.1.-, 1.2.1.21, 1.2.1.22 | - | -
MNXR3257_i: (S)-lactate:oxygen 2-oxidoreductase (decarboxylating) | CO(2) + H2O + acetate <=> (S)-lactate + dioxygen | intracellular | 1.13.12.4 | MetaCyc_GHX1_2834_MONOMER or MetaCyc_GHX1_2836_MONOMER | -
MNXR657_i: Acetaldehyde:NAD+ oxidoreductase | H2O + acetaldehyde + NAD(+) <=> 2 H(+) + NADH(2-) + acetate | intracellular | 1.17.1.4, 1.2.1.18, 1.2.1.19, 1.2.1.21, 1.2.1.22, 1.2.1.24, 1.2.1.28, 1.2.1.3, 1.2.1.31, 1.2.1.32, 1.2.1.36, 1.2.1.39, 1.2.1.41, 1.2.1.46, 1.2.1.47, 1.2.1.48, 1.2.1.5, 1.2.1.69, 1.2.1.8, 1.5.1.12 | RSal33209_0599 | -
MNXR390_i: ATP:acetate phosphotransferase | acetyl phosphate(2-) + ADP <=> acetate + ATP | intracellular | 2.7.2.1, 2.7.2.15 | RSal33209_2670 or MetaCyc_GHX1_2670_MONOMER | -
MNXR35807_i: pyruvate:ubiquinone oxidoreductase | H2O + pyruvate + Ubiquinone <=> CO(2) + acetate + Ubiquinol | intracellular | 1.2.5.1 | RSal33209_1563 | -
MNXR56306_i: ATP:acetate adenylyltransferase | H(+) + acetate + ATP <=> diphosphate(3-) + acetyl AMP | intracellular | 6.2.1.1 | RSal33209_1846 or RSal33209_2768 | -
MNXR56276_i: acetyl adenylate:CoA acetyltransferase | H(+) + AMP + acetyl-CoA(4-) <=> CoA + acetyl AMP | intracellular | 6.2.1.1 | RSal33209_1846 or RSal33209_2768 | -
MNXR8294_i: diphosphate:acetate phosphotransferase | acetyl phosphate(2-) + phosphate <=> diphosphate(3-) + acetate | intracellular | 2.7.2.12 | RSal33209_2670 | -
MNXR658_i: Acetaldehyde:NADP+ oxidoreductase | H2O + NADP(+) + acetaldehyde <=> 2 H(+) + acetate + NADPH | intracellular | 1.2.1.3, 1.2.1.4, 1.2.1.5 | RSal33209_0599 | -
MNXR9724_i: Acetate:CoA ligase (ADP-forming) | CoA + acetate + ATP <=> acetyl-CoA(4-) + ADP + phosphate | intracellular | 6.2.1.13 | RSal33209_1846 or RSal33209_2768 or MetaCyc_GHX1_2412_MONOMER or MetaCyc_GHX1_2413_MONOMER | -
MNXR3135_i: acetyl-CoA:3-methyl-2-oxobutanoate C-acetyltransferase (thioester-hydrolysing, carboxymethyl-forming) | H2O + acetyl-CoA(4-) + 3-methyl-2-oxobutanoate <=> H(+) + CoA + (2S)-2-isopropylmalate(2-) | intracellular | 2.3.3.13, 4.1.3.12 | RSal33209_1593 or MetaCyc_GHX1_1593_MONOMER | -
MNXR3388_i: acetyl-CoA:glyoxylate C-acetyltransferase (thioester-hydrolysing, carboxymethyl-forming) | H2O + acetyl-CoA(4-) + glyoxylate <=> H(+) + CoA + (S)-malate | intracellular | 2.3.3.9, 4.1.3.2 | RSal33209_0170 or MetaCyc_GHX1_169_MONOMER or MetaCyc_GHX1_170_MONOMER | -
MNXR2338_i: (S)-malate hydro-lyase (fumarate-forming) | H2O + fumarate(2-) <=> (S)-malate | intracellular | 4.2.1.2 | RSal33209_3032 or MetaCyc_GHX1_3032_MONOMER | -
MNXR3470_i: (S)-malate:NAD+ oxidoreductase (decarboxylating) | NAD(+) + (S)-malate <=> NADH(2-) + CO(2) + pyruvate | intracellular | 1.1.1.38, 1.1.1.39, 1.1.1.40, 4.1.1.3 | RSal33209_2445 or MetaCyc_GHX1_2445_MONOMER | -
MNXR56605_i: pyruvate:ferredoxin 2-oxidoreductase (CoA-acetylating) | H(+) + CO(2) + reduced ferredoxin + acetyl-CoA(4-) <=> CoA + oxidized ferredoxin + pyruvate | intracellular | 1.2.7.-, 1.2.7.1 | RSal33209_0039 or RSal33209_0546 or RSal33209_0547 or RSal33209_0548 or RSal33209_0568 or RSal33209_0569 or RSal33209_0570 or RSal33209_1106 or RSal33209_1510 or RSal33209_1511 or RSal33209_1512 or RSal33209_2431 or RSal33209_2651 or RSal33209_2652 or RSal33209_2653 or RSal33209_2963 | -
MNXR4545_i: ATP:pyruvate 2-O-phosphotransferase | pyruvate + ATP <=> H(+) + ADP + phosphoenolpyruvate | intracellular | 2.7.1.40 | RSal33209_2327 or RSal33209_3255 or MetaCyc_GHX1_2327_MONOMER | -
MNXR15015_i: NTP:pyruvate O2-phosphotransferase | pyruvate + ribonucleoside triphosphate <=> ribonucleoside diphosphate + phosphoenolpyruvate | intracellular | 2.7.1.40 | RSal33209_2327 | -
MNXR4383_i: ATP:oxaloacetate carboxy-lyase (transphosphorylating;phosphoenolpyruvate-forming) | CO(2) + ADP + phosphoenolpyruvate <=> ATP + oxaloacetate | intracellular | 4.1.1.49 | RSal33209_0029 | -
MNXR4381_i: phosphate:oxaloacetate carboxy-lyase (adding phosphate;phosphoenolpyruvate-forming) | H(+) + oxaloacetate + phosphate <=> CO(2) + H2O + phosphoenolpyruvate | intracellular | 4.1.1.31 | RSal33209_0029 | -
MNXR3932_i: oxaloacetate carboxy-lyase (pyruvate-forming) | H(+) + oxaloacetate <=> CO(2) + pyruvate | intracellular | 1.1.1.38, 1.1.1.40, 4.1.1.-, 4.1.1.3 | RSal33209_2522 | -
MNXR3471_i: (S)-Malate:NADP+ oxidoreductase(oxaloacetate-decarboxylating) | CO(2) + pyruvate + NADPH <=> NADP(+) + (S)-malate | intracellular | 1.1.1.38, 1.1.1.39, 1.1.1.40, 4.1.1.3 | MetaCyc_GHX1_2445_MONOMER | -
MNXR3464_i: (S)-malate:NAD+ oxidoreductase | H(+) + NADH(2-) + oxaloacetate <=> NAD(+) + (S)-malate | intracellular | 1.1.1.299, 1.1.1.37, 1.1.1.38 | - | -
MNXR60456_i: enzyme N6-(dihydrolipoyl)lysine:NAD+ oxidoreductase | H(+) + NADH(2-) + Enzyme N6-(lipoyl)lysine <=> dihydrolipoylprotein + NAD(+) | intracellular | 1.8.1.4 | RSal33209_0039 or RSal33209_2431 or RSal33209_2963 or RSal33209_1391 or RSal33209_2433 or RSal33209_0546 or RSal33209_0547 or RSal33209_0548 or RSal33209_0568 or RSal33209_0569 or RSal33209_0570 or RSal33209_1106 or RSal33209_1510 or RSal33209_1511 or RSal33209_1512 or RSal33209_2651 or RSal33209_2652 or RSal33209_2653 | -
MNXR3212_i: (R)-Lactate:NAD+ oxidoreductase | H(+) + NADH(2-) + pyruvate <=> (R)-lactate + NAD(+) | intracellular | 1.1.1.28 | MetaCyc_GHX1_1046_MONOMER | -
MNXR353_i: acetaldehyde:NAD+ oxidoreductase (CoA-acetylating) | H(+) + NADH(2-) + acetyl-CoA(4-) <=> CoA + acetaldehyde + NAD(+) | intracellular | 1.2.1.10 | - | -
MNXR4175_i: Acetyl-CoA:formate C-acetyltransferase | CoA + pyruvate <=> acetyl-CoA(4-) + formate | intracellular | 1.97.1.4, 2.3.1.54 | RSal33209_0039 or RSal33209_0546 or RSal33209_0547 or RSal33209_0548 or RSal33209_0568 or RSal33209_0569 or RSal33209_0570 or RSal33209_1106 or RSal33209_1510 or RSal33209_1511 or RSal33209_1512 or RSal33209_2431 or RSal33209_2651 or RSal33209_2652 or RSal33209_2653 or RSal33209_2963 | -
MNXR358_i: Acetyl-CoA:carbon-dioxide ligase (ADP-forming) | H(+) + malonyl-CoA(5-) + ADP + phosphate <=> acetyl-CoA(4-) + ATP + bicarbonate | intracellular | 6.4.1.2 | RSal33209_0551 or RSal33209_2957 | -
MNXR4502_i: acetyl-CoA:phosphate acetyltransferase | CoA + acetyl phosphate(2-) <=> acetyl-CoA(4-) + phosphate | intracellular | 2.3.1.8 | - | -
MNXR4414_i: ATP:pyruvate,water phosphotransferase | H2O + pyruvate + ATP <=> 2 H(+) + AMP + phosphoenolpyruvate + phosphate | intracellular | 2.7.9.2 | RSal33209_2327 | -
MNXR35686_i: Succinate:ubiquinone oxidoreductase | succinate(2-) + Ubiquinone <=> Ubiquinol + fumarate(2-) | intracellular | 1.3.5.1 | RSal33209_0300 or RSal33209_0301 or RSal33209_0302 or RSal33209_0303 or RSal33209_2626 or RSal33209_2627 | -

Genes: RSal33209_0599, RSal33209_0546, RSal33209_0547, RSal33209_0568, RSal33209_0569, RSal33209_1106, RSal33209_1511, RSal33209_1512, RSal33209_2652, RSal33209_2653, RSal33209_0216, RSal33209_1043, RSal33209_1044, RSal33209_0039, RSal33209_0548, RSal33209_0570, RSal33209_1510, RSal33209_2431, RSal33209_2651, RSal33209_2963, MetaCyc_GHX1_1562_MONOMER, MetaCyc_GHX1_1563_MONOMER, MetaCyc_GHX1_546_MONOMER, MetaCyc_GHX1_547_MONOMER, MetaCyc_GHX1_568_MONOMER, MetaCyc_GHX1_569_MONOMER, MetaCyc_GHX1_1106_MONOMER, MetaCyc_GHX1_1511_MONOMER, MetaCyc_GHX1_1512_MONOMER, MetaCyc_GHX1_2652_MONOMER, MetaCyc_GHX1_2653_MONOMER, RSal33209_2327, RSal33209_3255, MetaCyc_GHX1_2327_MONOMER, RSal33209_1391, RSal33209_2433, RSal33209_0029, MetaCyc_GHX1_29_MONOMER, RSal33209_3032, MetaCyc_GHX1_3032_MONOMER, RSal33209_2522, MetaCyc_GHX1_2522_MONOMER, RSal33209_2072, RSal33209_2109, RSal33209_2196, RSal33209_3441, RSal33209_1593, MetaCyc_GHX1_1593_MONOMER, RSal33209_2670, MetaCyc_GHX1_2670_MONOMER, RSal33209_2445, MetaCyc_GHX1_2445_MONOMER, RSal33209_1912, RSal33209_0170, MetaCyc_GHX1_169_MONOMER, MetaCyc_GHX1_170_MONOMER, RSal33209_2722, RSal33209_1563, RSal33209_1846, RSal33209_2768, RSal33209_0551, RSal33209_2957, MetaCyc_GHX1_2412_MONOMER, MetaCyc_GHX1_2413_MONOMER, RSal33209_0300, RSal33209_0301, RSal33209_0302, RSal33209_0303, RSal33209_2626, RSal33209_2627, MetaCyc_GHX1_1046_MONOMER, MetaCyc_GHX1_2834_MONOMER, MetaCyc_GHX1_2836_MONOMER